Pyruvate metabolism in Staphylococcus pseudintermedius
Subsystem of 283734.2283 (emmamglass/PATHGENN), a genome-scale metabolic model of Staphylococcus pseudintermedius. It holds 14 reactions and 22 genes.
The model file names no subsystems; reactions are grouped by the subsystem or pathway that their identifiers have in BiGG, VMH, KEGG or MetaCyc, so a group may be only a fragment of its pathway.
The model names genes by KEGG entries, such as ssd:SPSINT_2035. These are probably homologs, not this organism's own genes.

1. (S)-Malate:(acceptor) oxidoreductase, EC 1.1.5.4
   FAD + L-Malate <-> FADH2 + Oxaloacetate  (cytosol)
   Genes: ssd:SPSINT_2035 or ssd:SPSINT_2304

2. Glyoxalase Ii, EC 3.1.2.6
   (R)-S-Lactoylglutathione + H2O <-> GSH + H+ + D-Lactate  (cytosol)
   Genes: sdt:SPSE_2380 or tur:AT726_10585 or cfm:BJL90_07740 or run:DR864_07440 or sdt:SPSE_1252 or bpf:BpOF4_13440 or myg:ASO20_01050

3. (R)-S-Lactoylglutathione methylglyoxal-lyase (isomerizing), EC 4.4.1.5
   (R)-S-Lactoylglutathione <-> GSH + 2-Oxopropanal  (cytosol)
   Genes: cohn:KCTCHS21_57290 or ssd:SPSINT_2106

4. (R)-Lactate Hydro-Lyase, EC 4.2.1.130
   2-Oxopropanal + H2O -> D-Lactate + H+  (cytosol)
   Genes: amyc:CU254_23335

5. D-Lactate Dehydrogenase, EC 1.1.1.28
   NAD + D-Lactate <-> NADH + Pyruvate + H+  (cytosol)
   Genes: ssd:SPSINT_0522

6. NTP:pyruvate O2-phosphotransferase, EC 2.7.1.40
   NTP + Pyruvate <-> NDP + Phosphoenolpyruvate + H+  (cytosol)
   Genes: ssd:SPSINT_1454

7. Pyruvate Formate Lyase, EC 2.3.1.54
   CoA + Pyruvate <-> Acetyl-CoA + Formate  (cytosol)
   Genes: ssd:SPSINT_2094

8. Acetyl Adenylate:Coa Acetyltransferase, EC 6.2.1.1
   CoA + Acetyl adenylate <-> AMP + Acetyl-CoA + H+  (cytosol)
   Genes: sdt:SPSE_1060 or lok:Loa_02491

9. Acetyl-CoA:propanoate CoA-transferase, EC 2.8.3.1
   Acetyl-CoA + Propionate <-> Acetate + Propionyl-CoA  (cytosol)
   Genes: sdt:SPSE_0176

10. ATP:acetate adenylyltransferase, EC 6.2.1.1
   ATP + Acetate -> Acetyl adenylate + PPi  (cytosol)
   Genes: sdt:SPSE_1060 or lok:Loa_02491

11. Ppdk, EC 2.7.9.1
   ATP + Phosphate + Pyruvate -> PPi + AMP + Phosphoenolpyruvate + 2 H+  (cytosol)
   Genes: ssd:SPSINT_0102

12. Pyruvate:oxygen 2-oxidoreductase (phosphorylating), EC 1.2.3.3
   O2 + Phosphate + Pyruvate + H+ -> Acetylphosphate + CO2 + H2O2  (cytosol)
   Genes: ssd:SPSINT_1625

13. Acylphosphatase, EC 3.6.1.7
   H2O + Acetylphosphate -> Phosphate + Acetate + H+  (cytosol)
   Genes: ssd:SPSINT_1114

14. 'malic' enzyme, EC 1.1.1.38, 1.1.1.39
   NAD + L-Malate <-> NADH + CO2 + Pyruvate  (cytosol)
   Genes: ssd:SPSINT_1458